Cardiolipin Biosynthesis CL(18:1(9Z)/16:1(9Z)/16:1(9Z)/14:0) (SMP0214248)

Organism: Homo sapiens
Category: Metabolite Pathway / Metabolic

Description:
Cardiolipin (CL) is an important component of the inner mitochondrial membrane where it constitutes about 20% of the total lipid composition. It is essential for the optimal function of numerous enzymes that are involved in mitochondrial energy metabolism (Wikipedia). Cardiolipin biosynthesis occurs mainly in the mitochondria, but there also exists an alternative synthesis route for CDP-diacylglycerol that takes place in the endoplasmic reticulum. This second route may supplement this pathway. All membrane-localized enzymes are coloured dark green in the image. First, dihydroxyacetone phosphate (or glycerone phosphate) from glycolysis is used by the cytosolic enzyme glycerol-3-phosphate dehydrogenase [NAD(+)] to synthesize sn-glycerol 3-phosphate. Second, the mitochondrial outer membrane enzyme glycerol-3-phosphate acyltransferase esterifies an acyl-group to the sn-1 position of sn-glycerol 3-phosphate to form 1-acyl-sn-glycerol 3-phosphate (lysophosphatidic acid or LPA). Third, the enzyme 1-acyl-sn-glycerol-3-phosphate acyltransferase converts LPA into phosphatidic acid (PA or 1,2-diacyl-sn-glycerol 3-phosphate) by esterifying an acyl-group to the sn-2 position of the glycerol backbone. PA is then transferred to the inner mitochondrial membrane to continue cardiolipin synthesis. Fourth, magnesium-dependent phosphatidate cytidylyltransferase catalyzes the conversion of PA into CDP-diacylglycerol. Fifth, CDP-diacylglycerol--glycerol-3-phosphate 3-phosphatidyltransferase synthesizes phosphatidylglycerophosphate (PGP). Sixth, phosphatidylglycerophosphatase and protein-tyrosine phosphatase dephosphorylates PGP to form phosphatidylglycerol (PG). Last, cardiolipin synthase catalyzes the synthesis of cardiolipin by transferring a phosphatidyl group from a second CDP-diacylglycerol to PG. It requires a divalent metal cation cofactor.

Proteins:
Glycerol-3-phosphate dehydrogenase [NAD(+)], cytoplasmic (GPD1, P21695); 1-Acyl-sn-glycerol-3-phosphate acyltransferase epsilon (AGPAT5, Q9NUQ2); Phosphatidate cytidylyltransferase 2 (CDS2, O95674); CDP-diacylglycerol--glycerol-3-phosphate 3-phosphatidyltransferase, mitochondrial (PGS1, Q32NB8); Phosphatidylglycerophosphatase and protein-tyrosine phosphatase 1 (PTPMT1, Q8WUK0); Cardiolipin synthase (CRLS1, Q9UJA2); Glycerol-3-phosphate acyltransferase

Genes in the diagram:
GPAM

Metabolites:
CDP-DG(16:1(9Z)/14:0); CDP-DG(18:1(9Z)/16:1(9Z)); CL(18:1(9Z)/16:1(9Z)/16:1(9Z)/14:0); Coenzyme A; Cytidine monophosphate; Cytidine triphosphate; Dihydroxyacetone phosphate; Glycerol 3-phosphate; Hydrogen Ion; LysoPA(18:1(9Z)/0:0); NAD; NADH; Oleoyl-CoA; PA(18:1(9Z)/16:1(9Z)); Palmitoleyl-CoA; PG(16:0/16:0); PGP(18:1(9Z)/16:1(9Z)); Phosphate; Pyrophosphate; Water

Reactions among these elements:
1. Dihydroxyacetone phosphate + NADH => Glycerol 3-phosphate + NAD; catalyst: Glycerol-3-phosphate dehydrogenase [NAD(+)], cytoplasmic (GPD1)
2. Oleoyl-CoA + Glycerol 3-phosphate => Coenzyme A + LysoPA(18:1(9Z)/0:0); catalyst: Glycerol-3-phosphate acyltransferase (GPAM), glycerol-3-phosphate acyltransferase
3. LysoPA(18:1(9Z)/0:0) + Palmitoleyl-CoA => PA(18:1(9Z)/16:1(9Z)) + Coenzyme A; catalyst: 1-Acyl-sn-glycerol-3-phosphate acyltransferase epsilon (AGPAT5)
4. Cytidine triphosphate + PA(18:1(9Z)/16:1(9Z)) => Pyrophosphate + CDP-DG(18:1(9Z)/16:1(9Z)); catalyst: Phosphatidate cytidylyltransferase 2 (CDS2)
5. CDP-DG(18:1(9Z)/16:1(9Z)) + Glycerol 3-phosphate => PGP(18:1(9Z)/16:1(9Z)) + Cytidine monophosphate; catalyst: CDP-diacylglycerol--glycerol-3-phosphate 3-phosphatidyltransferase, mitochondrial (PGS1)

References:
PMID 16678169, PMID 21173190, PMID 22409430, PMID 18238778, PMID 16460752, PMID 24549054, PMID 7772607, PMID 14702039, PMID 17974005